# Pinene, camphor and geraniol degradation - Brucella abortus A13334
KEGG pathway baa00907
Organism: Brucella abortus A13334 (Prokaryotes > Bacteria > Alphaproteobacteria > Brucella)
Derived from the reference map by orthology, which does not show that the pathway is active here.
Class: Metabolism > Metabolism of terpenoids and polyketides

Reactions:
3-Hydroxy-3-(4-methylpent-3-en-1-yl)glutaryl-CoA => 7-Methyl-3-oxo-6-octenoyl-CoA. 3-Hydroxy-3-(4-methylpent-3-en-1-yl)glutaryl-CoA <=> 7-Methyl-3-oxo-6-octenoyl-CoA + Acetate (R08090, EC 4.1.3.4). Catalysed by hydroxymethylglutaryl-CoA lyase: BAA13334_I00451.
(2E)-5-Methylhexa-2,4-dienoyl-CoA => 3-Hydroxy-5-methylhex-4-enoyl-CoA. (2E)-5-Methylhexa-2,4-dienoyl-CoA + H2O <=> 3-Hydroxy-5-methylhex-4-enoyl-CoA (R08093, EC 4.2.1.17). Catalysed by enoyl-CoA hydratase: BAA13334_I00477, BAA13334_II00023; 3-hydroxyacyl-CoA dehydrogenase / enoyl-CoA hydratase / 3-hydroxybutyryl-CoA epimerase: BAA13334_II00927.
3-Hydroxy-5-methylhex-4-enoyl-CoA => 5-Methyl-3-oxo-4-hexenoyl-CoA. 3-Hydroxy-5-methylhex-4-enoyl-CoA + NAD+ <=> 5-Methyl-3-oxo-4-hexenoyl-CoA + NADH + H+ (R08094, EC 1.1.1.35). Catalysed by 3-hydroxyacyl-CoA dehydrogenase / enoyl-CoA hydratase / 3-hydroxybutyryl-CoA epimerase: BAA13334_II00927.
cis-2-Methyl-5-isopropylhexa-2,5-dienoyl-CoA => 3-Hydroxy-2,6-dimethyl-5-methylene-heptanoyl-CoA. cis-2-Methyl-5-isopropylhexa-2,5-dienoyl-CoA + H2O <=> 3-Hydroxy-2,6-dimethyl-5-methylene-heptanoyl-CoA (R06411, EC 4.2.1.17). Catalysed by enoyl-CoA hydratase: BAA13334_I00477, BAA13334_II00023; 3-hydroxyacyl-CoA dehydrogenase / enoyl-CoA hydratase / 3-hydroxybutyryl-CoA epimerase: BAA13334_II00927.
trans-2-Methyl-5-isopropylhexa-2,5-dienoyl-CoA => 3-Hydroxy-2,6-dimethyl-5-methylene-heptanoyl-CoA. trans-2-Methyl-5-isopropylhexa-2,5-dienoyl-CoA + H2O <=> 3-Hydroxy-2,6-dimethyl-5-methylene-heptanoyl-CoA (R06412, EC 4.2.1.17). Catalysed by enoyl-CoA hydratase: BAA13334_I00477, BAA13334_II00023; 3-hydroxyacyl-CoA dehydrogenase / enoyl-CoA hydratase / 3-hydroxybutyryl-CoA epimerase: BAA13334_II00927.
